Phenylalanine metabolism in Slackia isoflavoniconvertens
Subsystem of 572010.4 (emmamglass/ProbioticsAndWomensHealth), a genome-scale metabolic model of Slackia isoflavoniconvertens. It holds 14 reactions and 24 genes.
The model file names no subsystems; reactions are grouped by the subsystem or pathway that their identifiers have in BiGG, VMH, KEGG or MetaCyc, so a group may be only a fragment of its pathway.
Gene identifiers with a prefix, such as aoi:AORI_2198, appear to be sequence matches in KEGG and can belong to other species.

1. 2,3-Dehydroadipyl-Coa Hydratase (rxn37816_c), EC 4.2.1.17
   (3S)-3-Hydroxyadipyl-CoA <-> 5-Carboxy-2-pentenoyl-CoA + H2O  (cytosol)
   Genes: aoi:AORI_2198

2. 3-oxo-5,6-dehydrosuberyl-CoA thiolase (rxn38535_c), EC 2.3.1.16
   (5Z)-7-carboxy-3-oxohept-5-enoyl-CoA + CoA <-> Acetyl-CoA + 5-Carboxy-2-pentenoyl-CoA  (cytosol)
   Genes: eyy:EGYY_03180

3. Succinyl-CoA:acetyl-CoA C-acyltransferase (rxn00598_c), EC 2.3.1.-, 2.3.1.16, 2.3.1.174
   Acetyl-CoA + Succinyl-CoA <-> 3-Oxoadipyl-CoA + CoA  (cytosol)

4. 3-Hydroxyadipyl-Coa Dehydrogenase (rxn37809_c), EC 1.1.1.157, 1.1.1.35
   NAD + (3S)-3-Hydroxyadipyl-CoA <-> 3-Oxoadipyl-CoA + NADH + H+  (cytosol)
   Genes: mru:mru_0990

5. Phenylpropanoate:NAD+ delta2-oxidoreductase (rxn01610_c), EC 1.3.1.31
   (E)-Cinnamate + NADH + H+ <-> Phenylpropanoate + NAD  (cytosol)
   Genes: twi:Thewi_0323 or ckl:CKL_0743

6. N-Benzoylglycine amidohydrolase (rxn01037_c), EC 3.5.1.32
   Hippurate + H2O <-> Glycine + Benzoate  (cytosol)
   Genes: oan:Oant_4353 or labp:FJ695_12265 or ais:BUW96_25010

7. 2-phenylacetamide amidohydrolase (rxn32389_c), EC 3.5.1.4
   2-Phenylacetamide + H2O + H+ <-> NH3 + PACT  (cytosol)
   Genes: lagg:B0E33_10030

8. Phenylacetate-Coa Ligase (rxn30045_c), EC 6.2.1.30
   PACT + ATP + CoA -> PPi + AMP + 2 H+ + Phenylacetyl-CoA  (cytosol)
   Genes: ccu:Ccur_02550 or dwd:DSCW_47150 or dba:Dbac_1405 or ele:Elen_1578 or dov:DSCO28_35770 or eyy:EGYY_13870

9. phenylacetyl-CoA:quinone oxidoreductase (rxn04999_c), EC 1.17.5.1
   2 Chinone + Phenylacetyl-CoA + H2O <-> Phenylglyoxylyl-CoA + 2 Quinol  (cytosol)
   Genes: azd:CDA09_15510 or azd:CDA09_15505 or tak:Tharo_1296 or azi:AzCIB_2844

10. phenylglyoxylyl-CoA hydrolase (rxn05047_c), EC 3.1.2.25
   H2O + Phenylglyoxylyl-CoA -> Benzoylformate + CoA + H+  (cytosol)
   Genes: azd:CDA09_15510 or azd:CDA09_15505 or tak:Tharo_1296 or azi:AzCIB_2844

11. R09840 (rxn16681_c), EC 3.1.2.-
   H2O + Phenylacetyl-CoA -> 2-phenylacetate + CoA + H+  (cytosol)
   Genes: dml:Dmul_30980 or fsy:FsymDg_2907

12. 2-(1,2-Epoxy-1,2-Dihydrophenyl)Acetyl-Coa Isomerase (rxn16678_c), EC 5.3.3.18
   2-Oxepin-2(3H)-ylideneacetyl-CoA -> 2-(1,2-Epoxy-1,2-dihydrophenyl)acetyl-CoA  (cytosol)
   Genes: eyy:EGYY_03180

13. D-Phenylalanine:2-oxoglutarate aminotransferase (rxn01156_c), EC 2.6.1.21
   D-Phenylalanine + 2-Oxoglutarate <-> Phenylpyruvate + D-Glutamate  (cytosol)
   Genes: cso:CLS_19230

14. Phenylalanine Transaminase (rxn38254_c), EC 2.6.1.1, 2.6.1.5, 2.6.1.57
   L-Glutamate + Phenylpyruvate <-> L-Phenylalanine + 2-Oxoglutarate  (cytosol)
   Genes: caer:CSV91_06650 or shi:Shel_01850

Genes: cso:CLS_19230, caer:CSV91_06650, shi:Shel_01850, azd:CDA09_15510, azd:CDA09_15505, tak:Tharo_1296, azi:AzCIB_2844, dml:Dmul_30980, fsy:FsymDg_2907, aoi:AORI_2198, twi:Thewi_0323, ckl:CKL_0743, ccu:Ccur_02550, dwd:DSCW_47150, dba:Dbac_1405, ele:Elen_1578, dov:DSCO28_35770, eyy:EGYY_13870, oan:Oant_4353, labp:FJ695_12265, ais:BUW96_25010, lagg:B0E33_10030, eyy:EGYY_03180, mru:mru_0990